Redox Metabolism in an organism or community that the file does not name
Subsystem of SRR9220513.asm1 (Gibbons-Lab/2021_microbiome_course_data), a genome-scale metabolic model of an organism or community that the file does not name. It holds 4 reactions and 5 genes.
The model file names no subsystems; reactions are grouped by the subsystem or pathway that their identifiers have in BiGG, VMH, KEGG or MetaCyc, so a group may be only a fragment of its pathway.

- Formaldehyde + H2O + NAD+ => Formate + 2 H+ + NADH in the cytosol. Aldehyde dehydrogenase  formaldehyde  NAD (EC 1.2.1.46), encoded by k141_159_20 or k141_36_18.
- 2 H+ [cytosol] + Menaquinol 8 [cytosol] + 0.5 O2 [cytosol] => H2O [cytosol] + 2 H+ [extracellular space] + Menaquinone 8 [cytosol]. CYTBD2, encoded by k141_82_16.
- Carboxymycobactin T (R=8 carbon, final carbon is carboxyl group) [cytosol] + Iron (Fe3+) [extracellular space] => Iron(III) chelated carboxymycobactin T (R=8 carbon, final carbon is carboxyl group) [cytosol]. CMCBTFL, encoded by k141_146_13 and k141_193_14.
- Iron(III) chelated carboxymycobactin T (R=8 carbon, final carbon is carboxyl group) => Carboxymycobactin T (R=8 carbon, final carbon is carboxyl group) + Iron (Fe3+) + H+ in the cytosol. CMCBTFU, encoded by k141_146_13 and k141_193_14.

Genes: k141_159_20, k141_36_18, k141_146_13, k141_193_14, k141_82_16